One subsystem of SRR9206083.asm1 (Gibbons-Lab/2021_microbiome_course_data), a genome-scale metabolic model of an organism or community that the file does not name: 5 reactions and 1 gene.
The model file names no subsystems; reactions are grouped by the subsystem or pathway that their identifiers have in BiGG, VMH, KEGG or MetaCyc, so a group may be only a fragment of its pathway.

1. 4 hydroxyphenylacetate 3 monooxygenase FADH2, EC 1.14.14.9
   4-Hydroxyphenylacetate + Flavin adenine dinucleotide reduced + O2 -> 3-4-Dihydroxyphenylacetate + Flavin adenine dinucleotide oxidized + H2O  (cytosol)

2. 3 4 dihydroxyphenylacetate 2 3 dioxygenase, EC 1.13.11.15
   3-4-Dihydroxyphenylacetate + O2 -> 2-Hydroxy-5-carboxymethylmuconate-Semialdehyde + H+  (cytosol)

3. 4 carboxy 2 hydroxymuconate 6 semialdehyde dehydrogenase, EC 1.1.1.312, 1.2.1.60
   2-Hydroxy-5-carboxymethylmuconate-Semialdehyde + H2O + Nicotinamide adenine dinucleotide -> 5-Carboxymethyl-2-hydroxymuconate + 2 H+ + Nicotinamide adenine dinucleotide - reduced  (cytosol)

4. 5 carboxymethyl 2 hydroxymuconate delta isomerase, EC 5.3.3.10
   5-Carboxymethyl-2-hydroxymuconate -> 5-Carboxy-2-oxohept-3-enedioate  (cytosol)

5. 5 carboxy 2 oxohept 3 enedioate decarboxylation
   5-Carboxy-2-oxohept-3-enedioate + H+ -> 2-Hydroxyhepta-2-4-dienedioate + CO2  (cytosol)
   Genes: k141_8_51

Subsystem: 4 hydroxyphenylacetate catabolism